Vibrio-natriegens-CCUG16371-M9 (27410/27410-2020-group-project-group-7_vibrio-natriegens): Glycine and Serine Metabolism
Organism: Vibrio natriegens
12 reactions and 23 genes.
The model file names no subsystems; reactions are grouped by the subsystem or pathway that their identifiers have in BiGG, VMH, KEGG or MetaCyc, so a group may be only a fragment of its pathway.

1. D-serine dehydrogenase (DSERDHr)
   Nicotinamide adenine dinucleotide phosphate + D-Serine <-> 2-Aminomalonate semialdehyde + H+ + Nicotinamide adenine dinucleotide phosphate - reduced  (cytosol)
   Genes: WP_065303166.1

2. L-serine dehydrogenase (LSERDHr), EC 1.1.1.276
   Nicotinamide adenine dinucleotide phosphate + L-Serine <-> 2-Aminomalonate semialdehyde + H+ + Nicotinamide adenine dinucleotide phosphate - reduced  (cytosol)
   Genes: WP_065303166.1 or WP_065303372.1

3. Glycerate kinase (GLYCK2), EC 2.7.1.31
   ATP + (R)-Glycerate -> D-Glycerate 2-phosphate + ADP + H+  (cytosol)
   Genes: WP_065302854.1

4. Phosphoglycerate dehydrogenase (PGCD), EC 1.1.1.95
   3-Phospho-D-glycerate + Nicotinamide adenine dinucleotide -> 3-Phosphohydroxypyruvate + H+ + Nicotinamide adenine dinucleotide - reduced  (cytosol)
   Genes: WP_014233013.1

5. Phosphoserine transaminase (PSERT), EC 2.6.1.52
   3-Phosphohydroxypyruvate + L-Glutamate -> 2-Oxoglutarate + O-Phospho-L-serine  (cytosol)
   Genes: WP_065302230.1

6. Phosphoserine phosphatase (L-serine) (PSP_L), EC 3.1.3.3
   H2O + O-Phospho-L-serine -> Phosphate + L-Serine  (cytosol)
   Genes: WP_065302827.1

7. Glycine hydroxymethyltransferase, reversible (GHMT2r), EC 2.1.2.1
   L-Serine + 5,6,7,8-Tetrahydrofolate <-> Glycine + H2O + 5,10-Methylenetetrahydrofolate  (cytosol)
   Genes: WP_014231041.1 or WP_020334946.1 or WP_065303800.1

8. Glycine C-acetyltransferase (GLYAT), EC 2.3.1.37
   Acetyl-CoA + Glycine <-> L-2-Amino-3-oxobutanoate + Coenzyme A  (cytosol)
   Genes: WP_020333441.1

9. L-serine deaminase (SERD_L), EC 4.3.1.19
   L-Serine -> Ammonium + Pyruvate  (cytosol)
   Genes: WP_014232352.1 or WP_014233405.1 or WP_014233589.1 or WP_065303128.1 or WP_065303799.1

10. Sarcosine oxidase (SARCOX), EC 1.5.3.1
   H2O + O2 + Sarcosine -> Formaldehyde + Glycine + Hydrogen peroxide  (cytosol)
   Genes: WP_065303550.1 or WP_065303880.1 or (WP_014234559.1 and WP_014234561.1 and WP_014234562.1 and WP_065298370.1)

11. D-serine deaminase (SERD_D), EC 4.3.1.18
   D-Serine -> Ammonium + Pyruvate  (cytosol)
   Genes: WP_065302231.1

12. L-threonine dehydrogenase (THRD), EC 1.1.1.103
   Nicotinamide adenine dinucleotide + L-Threonine -> L-2-Amino-3-oxobutanoate + H+ + Nicotinamide adenine dinucleotide - reduced  (cytosol)
   Genes: WP_014234946.1

Genes: WP_065303166.1, WP_014231041.1, WP_020334946.1, WP_065303800.1, WP_020333441.1, WP_065302854.1, WP_065303372.1, WP_014233013.1, WP_065302230.1, WP_065302827.1, WP_065303550.1, WP_065303880.1, WP_014234559.1, WP_014234561.1, WP_014234562.1, WP_065298370.1, WP_065302231.1, WP_014232352.1, WP_014233405.1, WP_014233589.1, WP_065303128.1, WP_065303799.1, WP_014234946.1